Phosphatidylcholine/Phosphatidylethanolamine Biosynthesis PC(14:0/18:3(6Z,9Z,12Z)) | PE(14:0/18:3(6Z,9Z,12Z)) (SMP0100131, PW101158)

Organism: Caenorhabditis elegans
Category: Metabolite Pathway / Metabolic

Description
Phosphatidylcholines (PC) are a class of phospholipids that incorporate a phosphocholine headgroup into a diacylglycerol backbone. They are the most abundant phospholipid in eukaryotic cell membranes and has both structural and signalling roles. In eukaryotes, there exist two phosphatidylcholine biosynthesis pathways: the Kennedy pathway and the methylation pathway. The Kennedy pathway begins with the direct phosphorylation of free choline into phosphocholine followed by conversion into CDP-choline and subsequently phosphatidylcholine. It is the major synthesis route in animals. In the visualization, all enzymes that are dark green in colour are membrane-localized. The first reaction of the Kennedy pathway involves the cytosol-localized enzyme choline/ethanolamine kinase catalyzing the conversion of choline into phosphocholine. Second, choline-phosphate cytidylyltransferase, localized to the endoplasmic reticulum membrane, catalyzes the conversion of phosphocholine to CDP-choline. Last, choline/ethanolaminephosphotransferase catalyzes phosphatidylcholine biosynthesis from CDP-choline. It requires either magnesium or manganese ions as cofactors. A parallel Kennedy pathway forms phosphatidylethanolamine from ethanolamine. Phosphatidylethanolamines (PE) are a class of phospholipids that incorporate a phosphoric acid headgroup into a diacylglycerol backbone. They are the second most abundant phospholipid in eukaryotic cell membranes, and contrary to phosphatidylcholine, they are concentrated with phosphatidylserine in the cell membrane's inner leaflet. Phosphatidylethanolamine is also synthesized from phosphatidylserine at the mitochondrial inner membrane by phosphatidylserine decarboxylase. Phosphatidylserine, itself, is synthesized using a base-exchange reaction with phosphatidylcholine. This reaction is catalyzed by phosphatidylserine synthase which is located in the endoplasmic reticulum membrane.

Steps
1. Ethanolamine + Adenosine triphosphate => Adenosine diphosphate + Hydrogen Ion + O-Phosphoethanolamine; catalyst: Putative choline kinase B3 (ckb-3); EC 2.7.1.82
2. Cytidine triphosphate + O-Phosphoethanolamine => CDP-Ethanolamine + Pyrophosphate; catalyst: Phosphocholine CYtidylylTransferase (pcyt-2.1); EC 2.7.7.14
3. DG(14:0/18:3(6Z,9Z,12Z)/0:0) + CDP-Ethanolamine => Cytidine monophosphate + PE(14:0/18:3(6Z,9Z,12Z)); catalyst: Choline/EthanolaminePhosphoTransferase (cept-1)
4. Transport: PE(14:0/18:3(6Z,9Z,12Z)) [Endoplasmic Reticulum Membrane] => PE(14:0/18:3(6Z,9Z,12Z)) [Mitochondrial Inner Membrane]
5. Transport: PS(14:0/18:3(6Z,9Z,12Z)) [Endoplasmic Reticulum Membrane] => PS(14:0/18:3(6Z,9Z,12Z)) [Mitochondrial Inner Membrane]
6. PS(14:0/18:3(6Z,9Z,12Z)) => Carbon dioxide + PE(14:0/18:3(6Z,9Z,12Z)); catalyst: Phosphatidylserine decarboxylase proenzyme, mitochondrial (psd-1)
7. Choline + Adenosine triphosphate => Adenosine diphosphate + Phosphorylcholine; catalyst: Putative choline kinase B3 (ckb-3)
8. Cytidine triphosphate + Phosphorylcholine => CDP-Choline + Pyrophosphate; catalyst: Putative choline-phosphate cytidylyltransferase (pcyt-1); EC 2.7.7.15
9. DG(14:0/18:3(6Z,9Z,12Z)/0:0) + CDP-Choline => Cytidine monophosphate + Hydrogen Ion + PC(14:0/18:3(6Z,9Z,12Z)); catalyst: Choline/EthanolaminePhosphoTransferase (cept-1)
10. L-Serine + PC(14:0/18:3(6Z,9Z,12Z)) => PS(14:0/18:3(6Z,9Z,12Z)) + Choline; catalyst: PhosphatidylSerine SYnthase (pssy-1); EC 2.7.8.-

Proteins
PhosphatidylSerine SYnthase (pssy-1, Q09643); Phosphocholine CYtidylylTransferase (pcyt-2.1, X5LPX5); Putative choline-phosphate cytidylyltransferase (pcyt-1, P49583); Phosphatidylserine decarboxylase proenzyme, mitochondrial (psd-1, Q10949); Choline/EthanolaminePhosphoTransferase (cept-1, G5EC09); Putative choline kinase B3 (ckb-3, P46560)

Metabolites
Adenosine diphosphate; Adenosine triphosphate; CDP-Choline; CDP-Ethanolamine; Carbon dioxide; Choline; Cytidine monophosphate; Cytidine triphosphate; DG(14:0/18:3(6Z,9Z,12Z)/0:0); Ethanolamine; Hydrogen Ion; L-Serine; O-Phosphoethanolamine; PC(14:0/18:3(6Z,9Z,12Z)); PE(14:0/18:3(6Z,9Z,12Z)); PS(14:0/18:3(6Z,9Z,12Z)); Phosphorylcholine; Pyrophosphate

References
PMID 28978773, PMID 26121959, PMID 9851916, PMID 12758145